Reactions with no subsystem in Homo sapiens (part 2 of 32)
Subsystem of MCF7_ecModel (SysBioChalmers/EnzymeConstrained_humanModels), a genome-scale metabolic model of Homo sapiens. It holds 8118 reactions and 1753 genes.

- 1.71204e-05 prot_O14732 [extracellular] + pmet_HMR_6571 [cytosol] -> inositol [cytosol] + Pi [cytosol]. (No3), encoded by IMPA2.
- -> prot_O14733 in the extracellular. prot_O14733_exchange, encoded by MAP2K7.
- pmet_HMR_7617 [cytosol] + 0.00326797 prot_O14733 [extracellular] -> tyrosine-phosphate [cytosol] + ADP [cytosol]. (No12), encoded by MAP2K7.
- 0.00326797 prot_O14733 [extracellular] + pmet_HMR_9577 [cytosol] -> ADP [cytosol] + phosphoprotein [cytosol]. (No44), encoded by MAP2K7.
- -> prot_O14734 in the extracellular. prot_O14734_exchange, encoded by ACOT8.
- 1.59642e-07 prot_O14734 [extracellular] + pmet_HMR_6432 [mitochondria] -> 11-carboxy-alpha-tocotrienol [mitochondria] + AMP [mitochondria] + H2O2 [mitochondria] + NADH [mitochondria] + PPi [mitochondria] + propanoyl-CoA [mitochondria]. (No6), encoded by ACOT8.
- 1.59642e-07 prot_O14734 [extracellular] + pmet_HMR_6433 [mitochondria] -> 9-carboxy-alpha-tocotrienol [mitochondria] + acetyl-CoA [mitochondria] + AMP [mitochondria] + H2O2 [mitochondria] + NADH [mitochondria] + PPi [mitochondria]. (No6), encoded by ACOT8.
- 1.59642e-07 prot_O14734 [extracellular] + pmet_HMR_6435 [mitochondria] -> 5-carboxy-alpha-chromanol [mitochondria] + acetyl-CoA [mitochondria] + AMP [mitochondria] + H2O2 [mitochondria] + NADH [mitochondria] + PPi [mitochondria]. (No6), encoded by ACOT8.
- 1.59642e-07 prot_O14734 [extracellular] + pmet_HMR_6436 [mitochondria] -> 3-carboxy-alpha-chromanol [mitochondria] + AMP [mitochondria] + H2O2 [mitochondria] + NADH [mitochondria] + PPi [mitochondria] + propanoyl-CoA [mitochondria]. (No6), encoded by ACOT8.
- 1.59642e-07 prot_O14734 [extracellular] + pmet_HMR_6448 [mitochondria] -> 9-carboxy-gamma-tocotrienol [mitochondria] + acetyl-CoA [mitochondria] + AMP [mitochondria] + H2O2 [mitochondria] + NADH [mitochondria] + PPi [mitochondria]. (No6), encoded by ACOT8.
- 1.59642e-07 prot_O14734 [extracellular] + pmet_HMR_6450 [mitochondria] -> 7-carboxy-gamma-tocotrienol [mitochondria] + AMP [mitochondria] + H2O2 [mitochondria] + NADH [mitochondria] + PPi [mitochondria] + propanoyl-CoA [mitochondria]. (No6), encoded by ACOT8.
- 1.59642e-07 prot_O14734 [extracellular] + pmet_HMR_6451 [mitochondria] -> 5-carboxy-gamma-chromanol [mitochondria] + acetyl-CoA [mitochondria] + AMP [mitochondria] + H2O2 [mitochondria] + NADH [mitochondria] + PPi [mitochondria]. (No6), encoded by ACOT8.
- 1.59642e-07 prot_O14734 [extracellular] + pmet_HMR_6453 [mitochondria] -> AMP [mitochondria] + gamma-carboxyethyl-hydroxychroman [mitochondria] + H2O2 [mitochondria] + NADH [mitochondria] + PPi [mitochondria] + propanoyl-CoA [mitochondria]. (No6), encoded by ACOT8.
- 1.59642e-07 prot_O14734 [extracellular] + pmet_HMR_6471 [mitochondria] -> 9-carboxy-gamma-chromanol [mitochondria] + acetyl-CoA [mitochondria] + AMP [mitochondria] + H2O2 [mitochondria] + NADH [mitochondria] + PPi [mitochondria]. (No6), encoded by ACOT8.
- 1.59642e-07 prot_O14734 [extracellular] + pmet_HMR_6472 [mitochondria] -> 7-carboxy-gamma-chromanol [mitochondria] + AMP [mitochondria] + H2O2 [mitochondria] + NADH [mitochondria] + PPi [mitochondria] + propanoyl-CoA [mitochondria]. (No6), encoded by ACOT8.
- 1.59642e-07 prot_O14734 [extracellular] + pmet_HMR_6473 [mitochondria] -> 5-carboxy-gamma-chromanol [mitochondria] + acetyl-CoA [mitochondria] + AMP [mitochondria] + H2O2 [mitochondria] + NADH [mitochondria] + PPi [mitochondria]. (No6), encoded by ACOT8.
- -> prot_O14735 in the extracellular. prot_O14735_exchange, encoded by CDIPT.
- -> prot_O14756 in the extracellular. prot_O14756_exchange, encoded by HSD17B6.
- pmet_HMR_7955 [endoplasmic reticulum] + 0.000406702 prot_O14756 [extracellular] -> NAD+ [endoplasmic reticulum] + testosterone [endoplasmic reticulum]. (No1), encoded by HSD17B6.
- 4.78927e-05 prot_O14756 [extracellular] + pmet_HMR_7968 [endoplasmic reticulum] -> estradiol-17beta [endoplasmic reticulum] + NAD+ [endoplasmic reticulum]. (No1), encoded by HSD17B6.
- 4.78927e-05 prot_O14756 [extracellular] + pmet_HMR_2041 [endoplasmic reticulum] -> estradiol-17beta [endoplasmic reticulum] + NADP+ [endoplasmic reticulum]. (No1), encoded by HSD17B6.
- 4.78927e-05 prot_O14756 [extracellular] + pmet_HMR_1974 [endoplasmic reticulum] -> NADP+ [endoplasmic reticulum] + testosterone [endoplasmic reticulum]. (No1), encoded by HSD17B6.
- 0.000981547 prot_O14756 [extracellular] + pmet_HMR_6631 [cytosol] -> H+ [cytosol] + NADH [cytosol] + retinal [cytosol]. (No1), encoded by HSD17B6.
- 0.000981547 prot_O14756 [extracellular] + pmet_HMR_6633 [endoplasmic reticulum] -> H+ [endoplasmic reticulum] + NADH [endoplasmic reticulum] + retinal [endoplasmic reticulum]. (No1), encoded by HSD17B6.
- 0.000406702 prot_O14756 [extracellular] + pmet_HMR_6638 [cytosol] -> 11-cis-retinol [cytosol] + NAD+ [cytosol]. (No1), encoded by HSD17B6.
- 0.000406702 prot_O14756 [extracellular] + pmet_HMR_6644 [cytosol] -> 9-cis-retinol [cytosol] + NAD+ [cytosol]. (No1), encoded by HSD17B6.
- 4.78927e-05 prot_O14756 [extracellular] + pmet_HMR_8709 [cytosol] -> 11-cis-retinol [cytosol] + NADP+ [cytosol]. (No1), encoded by HSD17B6.
- 0.000981547 prot_O14756 [extracellular] + pmet_HMR_6638_REV [cytosol] -> 11-cis-retinal [cytosol] + H+ [cytosol] + NADH [cytosol]. (reversible) (No1), encoded by HSD17B6.
- 0.000981547 prot_O14756 [extracellular] + pmet_HMR_6644_REV [cytosol] -> 9-cis-retinal [cytosol] + H+ [cytosol] + NADH [cytosol]. (reversible) (No1), encoded by HSD17B6.
- 4.78927e-05 prot_O14756 [extracellular] + pmet_HMR_8709_REV [cytosol] -> 11-cis-retinal [cytosol] + H+ [cytosol] + NADPH [cytosol]. (reversible) (No1), encoded by HSD17B6.
- -> prot_O14757 in the extracellular. prot_O14757_exchange, encoded by CHEK1.
- pmet_HMR_9577 [cytosol] + 1.73611 prot_O14757 [extracellular] -> ADP [cytosol] + phosphoprotein [cytosol]. (No183), encoded by CHEK1.
- -> prot_O14802 in the extracellular. prot_O14802_exchange, encoded by POLR3A.
- pmet_HMR_7161 [cytosol] + 9.27644e-07 prot_O14802 [extracellular] -> PPi [cytosol] + RNA [cytosol]. (No24), encoded by POLR3A.
- -> prot_O14841 in the extracellular. prot_O14841_exchange, encoded by OPLAH.
- -> prot_O14920 in the extracellular. prot_O14920_exchange, encoded by IKBKB.
- pmet_HMR_9577 [cytosol] + 2.80584e-05 prot_O14920 [extracellular] -> ADP [cytosol] + phosphoprotein [cytosol]. (No74), encoded by IKBKB.
- -> prot_O14936 in the extracellular. prot_O14936_exchange, encoded by CASK.
- pmet_HMR_9577 [cytosol] + 1.73611 prot_O14936 [extracellular] -> ADP [cytosol] + phosphoprotein [cytosol]. (No178), encoded by CASK.
- -> prot_O14939 in the extracellular. prot_O14939_exchange, encoded by PLD2.
- pmet_HMR_0629 [cytosol] + 0.000298686 prot_O14939 [extracellular] -> choline [cytosol] + phosphatidate-LD-PC pool [cytosol]. (No2), encoded by PLD2.
- 0.000298686 prot_O14939 [extracellular] + pmet_HMR_0642 [cytosol] -> ethanolamine [cytosol] + phosphatidate-LD-PE pool [cytosol]. (No2), encoded by PLD2.
- 0.000298686 prot_O14939 [extracellular] + pmet_HMR_0660 [cytosol] -> phosphatidate-LD-PS pool [cytosol] + serine [cytosol]. (No2), encoded by PLD2.
- -> prot_O14949 in the extracellular. prot_O14949_exchange, encoded by UQCRQ.
- pmet_HMR_6918 [mitochondria] + 1.98413e-06 prot_O14949 [extracellular] -> 2 ferrocytochrome C [mitochondria] + 4 H+ [cytosol] + ubiquinone [mitochondria]. (No5), encoded by UQCRQ.
- -> prot_O14957 in the extracellular. prot_O14957_exchange, encoded by UQCR11.
- pmet_HMR_6918 [mitochondria] + 1.98413e-06 prot_O14957 [extracellular] -> 2 ferrocytochrome C [mitochondria] + 4 H+ [cytosol] + ubiquinone [mitochondria]. (No2), encoded by UQCR11.
- -> prot_O14965 in the extracellular. prot_O14965_exchange, encoded by AURKA.
- pmet_HMR_9577 [cytosol] + 1.73611 prot_O14965 [extracellular] -> ADP [cytosol] + phosphoprotein [cytosol]. (No54), encoded by AURKA.
- -> prot_O14975 in the extracellular. prot_O14975_exchange, encoded by SLC27A2.
- pmet_HMR_0188 [cytosol] + 0.000231481 prot_O14975 [extracellular] -> ATP [cytosol] + CoA [cytosol] + lauric acid [cytosol]. (No2), encoded by SLC27A2.
- 0.000231481 prot_O14975 [extracellular] + pmet_HMR_0192 [cytosol] -> ATP [cytosol] + CoA [cytosol] + tridecylic acid [cytosol]. (No2), encoded by SLC27A2.
- 0.000231481 prot_O14975 [extracellular] + pmet_HMR_0196 [cytosol] -> ATP [cytosol] + CoA [cytosol] + myristic acid [cytosol]. (No2), encoded by SLC27A2.
- 0.00957854 prot_O14975 [extracellular] + pmet_HMR_0200 [cytosol] -> (9E)-tetradecenoyl-CoA [cytosol] + AMP [cytosol] + PPi [cytosol]. (No2), encoded by SLC27A2.
- 0.00957854 prot_O14975 [extracellular] + pmet_HMR_0204 [cytosol] -> (7Z)-tetradecenoyl-CoA [cytosol] + AMP [cytosol] + PPi [cytosol]. (No2), encoded by SLC27A2.
- 0.000231481 prot_O14975 [extracellular] + pmet_HMR_0209 [cytosol] -> ATP [cytosol] + CoA [cytosol] + physeteric acid [cytosol]. (No2), encoded by SLC27A2.
- 0.000231481 prot_O14975 [extracellular] + pmet_HMR_0213 [cytosol] -> ATP [cytosol] + CoA [cytosol] + pentadecylic acid [cytosol]. (No2), encoded by SLC27A2.
- 0.000231481 prot_O14975 [extracellular] + pmet_HMR_0217 [cytosol] -> ATP [cytosol] + CoA [cytosol] + palmitate [cytosol]. (No2), encoded by SLC27A2.
- 0.000231481 prot_O14975 [extracellular] + pmet_HMR_0226 [cytosol] -> ATP [cytosol] + CoA [cytosol] + palmitolate [cytosol]. (No2), encoded by SLC27A2.
- 0.000231481 prot_O14975 [extracellular] + pmet_HMR_0233 [cytosol] -> 7-palmitoleic acid [cytosol] + ATP [cytosol] + CoA [cytosol]. (No2), encoded by SLC27A2.
- 0.000231481 prot_O14975 [extracellular] + pmet_HMR_0237 [cytosol] -> ATP [cytosol] + CoA [cytosol] + margaric acid [cytosol]. (No2), encoded by SLC27A2.
- 0.00957854 prot_O14975 [extracellular] + pmet_HMR_0241 [cytosol] -> (10Z)-heptadecenoyl-CoA [cytosol] + AMP [cytosol] + PPi [cytosol]. (No2), encoded by SLC27A2.
- 0.000231481 prot_O14975 [extracellular] + pmet_HMR_0245 [cytosol] -> 9-heptadecylenic acid [cytosol] + ATP [cytosol] + CoA [cytosol]. (No2), encoded by SLC27A2.
- 0.000231481 prot_O14975 [extracellular] + pmet_HMR_0249 [cytosol] -> ATP [cytosol] + CoA [cytosol] + stearate [cytosol]. (No3), encoded by SLC27A2.
- 0.00957854 prot_O14975 [extracellular] + pmet_HMR_0255 [cytosol] -> (13Z)-octadecenoyl-CoA [cytosol] + AMP [cytosol] + PPi [cytosol]. (No2), encoded by SLC27A2.
- 0.000231481 prot_O14975 [extracellular] + pmet_HMR_0259 [cytosol] -> ATP [cytosol] + cis-vaccenic acid [cytosol] + CoA [cytosol]. (No2), encoded by SLC27A2.
- 0.00957854 prot_O14975 [extracellular] + pmet_HMR_0263 [cytosol] -> AMP [cytosol] + oleoyl-CoA [cytosol] + PPi [cytosol]. (No2), encoded by SLC27A2.
- 0.000231481 prot_O14975 [extracellular] + pmet_HMR_0267 [cytosol] -> ATP [cytosol] + CoA [cytosol] + elaidate [cytosol]. (No2), encoded by SLC27A2.
- 0.000231481 prot_O14975 [extracellular] + pmet_HMR_0271 [cytosol] -> (7Z)-octadecenoic acid [cytosol] + ATP [cytosol] + CoA [cytosol]. (No2), encoded by SLC27A2.
- 0.00957854 prot_O14975 [extracellular] + pmet_HMR_0275 [cytosol] -> (6Z,9Z)-octadecadienoyl-CoA [cytosol] + AMP [cytosol] + PPi [cytosol]. (No2), encoded by SLC27A2.
- 0.000231481 prot_O14975 [extracellular] + pmet_HMR_0279 [cytosol] -> ATP [cytosol] + CoA [cytosol] + nonadecylic acid [cytosol]. (No2), encoded by SLC27A2.
- 0.000231481 prot_O14975 [extracellular] + pmet_HMR_0283 [cytosol] -> ATP [cytosol] + CoA [cytosol] + eicosanoate [cytosol]. (No2), encoded by SLC27A2.
- 0.00957854 prot_O14975 [extracellular] + pmet_HMR_0289 [cytosol] -> (13Z)-eicosenoyl-CoA [cytosol] + AMP [cytosol] + PPi [cytosol]. (No2), encoded by SLC27A2.
- 0.000231481 prot_O14975 [extracellular] + pmet_HMR_0293 [cytosol] -> ATP [cytosol] + cis-gondoic acid [cytosol] + CoA [cytosol]. (No2), encoded by SLC27A2.
- 0.00957854 prot_O14975 [extracellular] + pmet_HMR_0297 [cytosol] -> 9-eicosenoyl-CoA [cytosol] + AMP [cytosol] + PPi [cytosol]. (No2), encoded by SLC27A2.
- 0.000231481 prot_O14975 [extracellular] + pmet_HMR_0301 [cytosol] -> 8,11-eicosadienoic acid [cytosol] + ATP [cytosol] + CoA [cytosol]. (No2), encoded by SLC27A2.
- 0.000231481 prot_O14975 [extracellular] + pmet_HMR_0305 [cytosol] -> ATP [cytosol] + CoA [cytosol] + mead acid [cytosol]. (No2), encoded by SLC27A2.
- 0.000231481 prot_O14975 [extracellular] + pmet_HMR_0309 [cytosol] -> ATP [cytosol] + CoA [cytosol] + henicosanoic acid [cytosol]. (No2), encoded by SLC27A2.
- 0.000231481 prot_O14975 [extracellular] + pmet_HMR_0313 [cytosol] -> ATP [cytosol] + behenic acid [cytosol] + CoA [cytosol]. (No2), encoded by SLC27A2.
- 0.000231481 prot_O14975 [extracellular] + pmet_HMR_0319 [cytosol] -> ATP [cytosol] + cis-erucic acid [cytosol] + CoA [cytosol]. (No2), encoded by SLC27A2.
- 0.000231481 prot_O14975 [extracellular] + pmet_HMR_0323 [cytosol] -> ATP [cytosol] + cis-cetoleic acid [cytosol] + CoA [cytosol]. (No2), encoded by SLC27A2.
- 0.000231481 prot_O14975 [extracellular] + pmet_HMR_0327 [cytosol] -> ATP [cytosol] + CoA [cytosol] + tricosanoic acid [cytosol]. (No2), encoded by SLC27A2.
- 0.000231481 prot_O14975 [extracellular] + pmet_HMR_0331 [cytosol] -> ATP [cytosol] + CoA [cytosol] + lignocerate [cytosol]. (No2), encoded by SLC27A2.
- 0.000231481 prot_O14975 [extracellular] + pmet_HMR_0337 [cytosol] -> ATP [cytosol] + CoA [cytosol] + nervonic acid [cytosol]. (No2), encoded by SLC27A2.
- 0.000231481 prot_O14975 [extracellular] + pmet_HMR_0341 [cytosol] -> ATP [cytosol] + cerotic acid [cytosol] + CoA [cytosol]. (No2), encoded by SLC27A2.
- 0.000231481 prot_O14975 [extracellular] + pmet_HMR_0345 [cytosol] -> ATP [cytosol] + CoA [cytosol] + ximenic acid [cytosol]. (No2), encoded by SLC27A2.
- 0.000231481 prot_O14975 [extracellular] + pmet_HMR_0349 [cytosol] -> ATP [cytosol] + CoA [cytosol] + linolenate [cytosol]. (No2), encoded by SLC27A2.
- 0.000231481 prot_O14975 [extracellular] + pmet_HMR_0353 [cytosol] -> ATP [cytosol] + CoA [cytosol] + stearidonic acid [cytosol]. (No2), encoded by SLC27A2.
- 0.000231481 prot_O14975 [extracellular] + pmet_HMR_0357 [cytosol] -> ATP [cytosol] + CoA [cytosol] + omega-3-arachidonic acid [cytosol]. (No2), encoded by SLC27A2.
- 0.000231481 prot_O14975 [extracellular] + pmet_HMR_0361 [cytosol] -> ATP [cytosol] + CoA [cytosol] + EPA [cytosol]. (No2), encoded by SLC27A2.
- 0.000231481 prot_O14975 [extracellular] + pmet_HMR_0365 [cytosol] -> ATP [cytosol] + CoA [cytosol] + DPA [cytosol]. (No2), encoded by SLC27A2.
- 0.00957854 prot_O14975 [extracellular] + pmet_HMR_0369 [cytosol] -> (9Z,12Z,15Z,18Z,21Z)-tetracosapentaenoyl-CoA [cytosol] + AMP [cytosol] + PPi [cytosol]. (No2), encoded by SLC27A2.
- 0.00957854 prot_O14975 [extracellular] + pmet_HMR_0373 [cytosol] -> (6Z,9Z,12Z,15Z,18Z,21Z)-tetracosahexaenoyl-CoA [cytosol] + AMP [cytosol] + PPi [cytosol]. (No2), encoded by SLC27A2.
- 0.000231481 prot_O14975 [extracellular] + pmet_HMR_0377 [cytosol] -> ATP [cytosol] + CoA [cytosol] + DHA [cytosol]. (No2), encoded by SLC27A2.
- 0.00957854 prot_O14975 [extracellular] + pmet_HMR_0381 [cytosol] -> (11Z,14Z,17Z)-eicosatrienoyl-CoA [cytosol] + AMP [cytosol] + PPi [cytosol]. (No2), encoded by SLC27A2.
- 0.00957854 prot_O14975 [extracellular] + pmet_HMR_0385 [cytosol] -> 13,16,19-docosatrienoyl-CoA [cytosol] + AMP [cytosol] + PPi [cytosol]. (No2), encoded by SLC27A2.
- 0.00957854 prot_O14975 [extracellular] + pmet_HMR_0389 [cytosol] -> 10,13,16,19-docosatetraenoyl-CoA [cytosol] + AMP [cytosol] + PPi [cytosol]. (No2), encoded by SLC27A2.
- 0.00957854 prot_O14975 [extracellular] + pmet_HMR_0393 [cytosol] -> 12,15,18,21-tetracosatetraenoyl-CoA [cytosol] + AMP [cytosol] + PPi [cytosol]. (No2), encoded by SLC27A2.
- 0.000231481 prot_O14975 [extracellular] + pmet_HMR_0397 [cytosol] -> ATP [cytosol] + CoA [cytosol] + linoleate [cytosol]. (No2), encoded by SLC27A2.
- 0.000231481 prot_O14975 [extracellular] + pmet_HMR_0401 [cytosol] -> ATP [cytosol] + CoA [cytosol] + gamma-linolenate [cytosol]. (No2), encoded by SLC27A2.
- -> prot_O14976 in the extracellular. prot_O14976_exchange, encoded by GAK.
- pmet_HMR_9577 [cytosol] + 1.73611 prot_O14976 [extracellular] -> ADP [cytosol] + phosphoprotein [cytosol]. (No252), encoded by GAK.
- -> prot_O14983 in the extracellular. prot_O14983_exchange, encoded by ATP2A1.
- pmet_HMR_6916 [mitochondria] + 1.86428e-06 prot_O14983 [extracellular] -> ATP [mitochondria] + 4 H+ [mitochondria] + H2O [mitochondria]. (No138), encoded by ATP2A1.
- -> prot_O15021 in the extracellular. prot_O15021_exchange, encoded by MAST4.
- pmet_HMR_9577 [cytosol] + 1.73611 prot_O15021 [extracellular] -> ADP [cytosol] + phosphoprotein [cytosol]. (No31), encoded by MAST4.
- -> prot_O15047 in the extracellular. prot_O15047_exchange, encoded by SETD1A.
- pmet_HMR_6975 [cytosol] + 0.0455373 prot_O15047 [extracellular] -> N6-methyl-L-lysine [cytosol] + SAH [cytosol]. (No3), encoded by SETD1A.
- 0.0455373 prot_O15047 [extracellular] + pmet_HMR_6976 [cytosol] -> N6,N6-dimethyl-L-lysine [cytosol] + SAH [cytosol]. (No3), encoded by SETD1A.
- 0.0455373 prot_O15047 [extracellular] + pmet_HMR_6977 [cytosol] -> N6,N6,N6-trimethyl-L-lysine [cytosol] + SAH [cytosol]. (No3), encoded by SETD1A.
- -> prot_O15056 in the extracellular. prot_O15056_exchange, encoded by SYNJ2.
- pmet_HMR_6552 [cytosol] + 0.000128156 prot_O15056 [extracellular] -> 1-phosphatidyl-1D-myo-inositol-4-phosphate [cytosol] + Pi [cytosol]. (No1), encoded by SYNJ2.
- -> prot_O15066 in the extracellular. prot_O15066_exchange, encoded by KIF3B.
- pmet_HMR_6916 [mitochondria] + 1.16713e-06 prot_O15066 [extracellular] -> ATP [mitochondria] + 4 H+ [mitochondria] + H2O [mitochondria]. (No34), encoded by KIF3B.
- -> prot_O15067 in the extracellular. prot_O15067_exchange, encoded by PFAS.
- -> prot_O15075 in the extracellular. prot_O15075_exchange, encoded by DCLK1.
- pmet_HMR_9577 [cytosol] + 1.73611 prot_O15075 [extracellular] -> ADP [cytosol] + phosphoprotein [cytosol]. (No142), encoded by DCLK1.
- -> prot_O15111 in the extracellular. prot_O15111_exchange, encoded by CHUK.
- pmet_HMR_9577 [cytosol] + 2.80584e-05 prot_O15111 [extracellular] -> ADP [cytosol] + phosphoprotein [cytosol]. (No283), encoded by CHUK.
- -> prot_O15120 in the extracellular. prot_O15120_exchange, encoded by AGPAT2.
- pmet_HMR_0588 [cytosol] + 1.41723e-07 prot_O15120 [extracellular] -> CoA [cytosol] + phosphatidate-LD-TAG pool [cytosol]. (No5), encoded by AGPAT2.
- 1.41723e-07 prot_O15120 [extracellular] + pmet_HMR_0580 [mitochondria] -> CoA [mitochondria] + phosphatidate-CL pool [mitochondria]. (No5), encoded by AGPAT2.
- 1.41723e-07 prot_O15120 [extracellular] + pmet_HMR_0589 [cytosol] -> CoA [cytosol] + phosphatidate-LD-PC pool [cytosol]. (No5), encoded by AGPAT2.
- 1.41723e-07 prot_O15120 [extracellular] + pmet_HMR_0590 [cytosol] -> CoA [cytosol] + phosphatidate-LD-PE pool [cytosol]. (No5), encoded by AGPAT2.
- 1.41723e-07 prot_O15120 [extracellular] + pmet_HMR_0592 [cytosol] -> CoA [cytosol] + phosphatidate-LD-PI pool [cytosol]. (No5), encoded by AGPAT2.
- 1.41723e-07 prot_O15120 [extracellular] + pmet_HMR_0593 [cytosol] -> CoA [cytosol] + phosphatidate-LD-SM pool [cytosol]. (No5), encoded by AGPAT2.
- -> prot_O15121 in the extracellular. prot_O15121_exchange, encoded by DEGS1.
- pmet_HMR_0754 [cytosol] + 0.000793651 prot_O15121 [extracellular] -> ceramide pool [cytosol] + 2 H2O [cytosol] + NADP+ [cytosol]. (No1), encoded by DEGS1.
- -> prot_O15160 in the extracellular. prot_O15160_exchange, encoded by POLR1C.
- pmet_HMR_7161 [cytosol] + 9.27644e-07 prot_O15160 [extracellular] -> PPi [cytosol] + RNA [cytosol]. (No31), encoded by POLR1C.
- -> prot_O15194 in the extracellular. prot_O15194_exchange, encoded by CTDSPL.
- pmet_HMR_9578 [cytosol] + 1.63399e-06 prot_O15194 [extracellular] -> [protein] [cytosol] + Pi [cytosol]. (No40), encoded by CTDSPL.
- -> prot_O15228 in the extracellular. prot_O15228_exchange, encoded by GNPAT.
- -> prot_O15239 in the extracellular. prot_O15239_exchange, encoded by NDUFA1.
- pmet_HMR_6921 [mitochondria] + 2.37417e-07 prot_O15239 [extracellular] -> 4 H+ [cytosol] + NAD+ [mitochondria] + ubiquinol [mitochondria]. (No13), encoded by NDUFA1.
- -> prot_O15254 in the extracellular. prot_O15254_exchange, encoded by ACOX3.
- pmet_HMR_4480 [cytosol] + 12.8601 prot_O15254 [extracellular] -> ATP [cytosol] + dAMP [cytosol]. (No4), encoded by ACOX3.
- 12.8601 prot_O15254 [extracellular] + pmet_HMR_2510 [peroxisome] -> delta2-THA-CoA [peroxisome] + H2O2 [peroxisome]. (No1), encoded by ACOX3.
- 12.8601 prot_O15254 [extracellular] + pmet_HMR_2408 [peroxisome] -> H2O2 [peroxisome] + trans-2-all-cis-6,9,12,15,18-tetracosahexaenoyl-CoA [peroxisome]. (No1), encoded by ACOX3.
- 12.8601 prot_O15254 [extracellular] + pmet_HMR_3459 [peroxisome] -> 2-trans-cis,cis,cis,cis-4,8,11,14-eicosapentaenoyl-CoA [peroxisome] + H2O2 [peroxisome]. (No1), encoded by ACOX3.
- 12.8601 prot_O15254 [extracellular] + pmet_HMR_3466 [peroxisome] -> (2E,6Z,9Z,12Z)-octadecatetraenoyl-CoA [peroxisome] + H2O2 [peroxisome]. (No1), encoded by ACOX3.
- 12.8601 prot_O15254 [extracellular] + pmet_HMR_3470 [peroxisome] -> (2E,4Z,7Z,10Z)-hexadecatetraenoyl-CoA [peroxisome] + H2O2 [peroxisome]. (No1), encoded by ACOX3.
- 12.8601 prot_O15254 [extracellular] + pmet_HMR_3057 [peroxisome] -> (2E)-hexacosenoyl-CoA [peroxisome] + H2O2 [peroxisome]. (No1), encoded by ACOX3.
- 12.8601 prot_O15254 [extracellular] + pmet_HMR_3062 [peroxisome] -> (2E)-tetracosenoyl-CoA [peroxisome] + H2O2 [peroxisome]. (No1), encoded by ACOX3.
- 12.8601 prot_O15254 [extracellular] + pmet_HMR_3066 [peroxisome] -> (2E)-docosenoyl-CoA [peroxisome] + H2O2 [peroxisome]. (No1), encoded by ACOX3.
- 12.8601 prot_O15254 [extracellular] + pmet_HMR_3070 [peroxisome] -> (2E)-eicosenoyl-CoA [peroxisome] + H2O2 [peroxisome]. (No1), encoded by ACOX3.
- 12.8601 prot_O15254 [extracellular] + pmet_HMR_3074 [peroxisome] -> (2E)-octadecenoyl-CoA [peroxisome] + H2O2 [peroxisome]. (No1), encoded by ACOX3.
- 3.56125e-06 prot_O15254 [extracellular] + pmet_HMR_3078 [peroxisome] -> (2E)-hexadecenoyl-CoA [peroxisome] + H2O2 [peroxisome]. (No1), encoded by ACOX3.
- 12.8601 prot_O15254 [extracellular] + pmet_HMR_3082 [peroxisome] -> (2E)-tetradecenoyl-CoA [peroxisome] + H2O2 [peroxisome]. (No1), encoded by ACOX3.
- 12.8601 prot_O15254 [extracellular] + pmet_HMR_3086 [peroxisome] -> (2E)-dodecenoyl-CoA [peroxisome] + H2O2 [peroxisome]. (No1), encoded by ACOX3.
- 0.000181554 prot_O15254 [extracellular] + pmet_HMR_3090 [peroxisome] -> (2E)-decenoyl-CoA [peroxisome] + H2O2 [peroxisome]. (No1), encoded by ACOX3.
- 8.00512e-05 prot_O15254 [extracellular] + pmet_HMR_3094 [peroxisome] -> (2E)-octenoyl-CoA [peroxisome] + H2O2 [peroxisome]. (No1), encoded by ACOX3.
- 0.0031211 prot_O15254 [extracellular] + pmet_HMR_3098 [peroxisome] -> (2E)-hexenoyl-CoA [peroxisome] + H2O2 [peroxisome]. (No1), encoded by ACOX3.
- 0.00123457 prot_O15254 [extracellular] + pmet_HMR_3102 [peroxisome] -> crotonyl-CoA [peroxisome] + H2O2 [peroxisome]. (No1), encoded by ACOX3.
- 12.8601 prot_O15254 [extracellular] + pmet_HMR_3326 [peroxisome] -> H2O2 [peroxisome] + trans,cis-2,17-hexacosadienoyl-CoA [peroxisome]. (No1), encoded by ACOX3.
- 12.8601 prot_O15254 [extracellular] + pmet_HMR_3330 [peroxisome] -> H2O2 [peroxisome] + trans,cis-2,15-tetracosadienoyl-CoA [peroxisome]. (No1), encoded by ACOX3.
- 12.8601 prot_O15254 [extracellular] + pmet_HMR_3334 [peroxisome] -> H2O2 [peroxisome] + trans,cis-2,13-docosadienoyl-CoA [peroxisome]. (No1), encoded by ACOX3.
- 12.8601 prot_O15254 [extracellular] + pmet_HMR_3338 [peroxisome] -> H2O2 [peroxisome] + trans,cis-2,11-eicosadienoyl-CoA [peroxisome]. (No1), encoded by ACOX3.
- 12.8601 prot_O15254 [extracellular] + pmet_HMR_3342 [peroxisome] -> H2O2 [peroxisome] + trans,cis-octadeca-2,9-dienoyl-CoA [peroxisome]. (No1), encoded by ACOX3.
- 12.8601 prot_O15254 [extracellular] + pmet_HMR_3346 [peroxisome] -> H2O2 [peroxisome] + trans,cis-hexadeca-2,7-dienoyl-CoA [peroxisome]. (No1), encoded by ACOX3.
- 12.8601 prot_O15254 [extracellular] + pmet_HMR_3350 [peroxisome] -> H2O2 [peroxisome] + trans,cis-myristo-2,5-dienoyl-CoA [peroxisome]. (No1), encoded by ACOX3.
- 12.8601 prot_O15254 [extracellular] + pmet_HMR_3364 [peroxisome] -> H2O2 [peroxisome] + trans,cis-hexadeca-2,9-dienoyl-CoA [peroxisome]. (No1), encoded by ACOX3.
- 12.8601 prot_O15254 [extracellular] + pmet_HMR_3369 [peroxisome] -> H2O2 [peroxisome] + trans,cis-myristo-2,7-dienoyl-CoA [peroxisome]. (No1), encoded by ACOX3.
- 12.8601 prot_O15254 [extracellular] + pmet_HMR_3301 [peroxisome] -> H2O2 [peroxisome] + trans,cis,cis-2,9,12-octadecatrienoyl-CoA [peroxisome]. (No1), encoded by ACOX3.
- 12.8601 prot_O15254 [extracellular] + pmet_HMR_3306 [peroxisome] -> H2O2 [peroxisome] + trans,cis,cis-2,7,10-hexadecatrienoyl-CoA [peroxisome]. (No1), encoded by ACOX3.
- 12.8601 prot_O15254 [extracellular] + pmet_HMR_3311 [peroxisome] -> H2O2 [peroxisome] + trans-2-cis,cis-5,8-tetradecatrienoyl-CoA [peroxisome]. (No1), encoded by ACOX3.
- 12.8601 prot_O15254 [extracellular] + pmet_HMR_3321 [peroxisome] -> 2-trans-4-cis-decadienoyl-CoA [peroxisome] + 2 H+ [peroxisome]. (No1), encoded by ACOX3.
- 12.8601 prot_O15254 [extracellular] + pmet_HMR_3356 [peroxisome] -> H2O2 [peroxisome] + trans,cis-2,13-eicosadienoyl-CoA [peroxisome]. (No1), encoded by ACOX3.
- 12.8601 prot_O15254 [extracellular] + pmet_HMR_3360 [peroxisome] -> H2O2 [peroxisome] + trans,cis-octadeca-2,11-dienoyl-CoA [peroxisome]. (No1), encoded by ACOX3.
- 12.8601 prot_O15254 [extracellular] + pmet_HMR_1637 [mitochondria] -> 3alpha,7alpha,12alpha-trihydroxy-5beta-cholest-24-enoyl-CoA [mitochondria] + H2O2 [mitochondria]. (No1), encoded by ACOX3.
- 12.8601 prot_O15254 [extracellular] + pmet_HMR_6432 [mitochondria] -> 11-carboxy-alpha-tocotrienol [mitochondria] + AMP [mitochondria] + H2O2 [mitochondria] + NADH [mitochondria] + PPi [mitochondria] + propanoyl-CoA [mitochondria]. (No4), encoded by ACOX3.
- 12.8601 prot_O15254 [extracellular] + pmet_HMR_6433 [mitochondria] -> 9-carboxy-alpha-tocotrienol [mitochondria] + acetyl-CoA [mitochondria] + AMP [mitochondria] + H2O2 [mitochondria] + NADH [mitochondria] + PPi [mitochondria]. (No4), encoded by ACOX3.
- 12.8601 prot_O15254 [extracellular] + pmet_HMR_6435 [mitochondria] -> 5-carboxy-alpha-chromanol [mitochondria] + acetyl-CoA [mitochondria] + AMP [mitochondria] + H2O2 [mitochondria] + NADH [mitochondria] + PPi [mitochondria]. (No4), encoded by ACOX3.
- 12.8601 prot_O15254 [extracellular] + pmet_HMR_6436 [mitochondria] -> 3-carboxy-alpha-chromanol [mitochondria] + AMP [mitochondria] + H2O2 [mitochondria] + NADH [mitochondria] + PPi [mitochondria] + propanoyl-CoA [mitochondria]. (No4), encoded by ACOX3.
- 12.8601 prot_O15254 [extracellular] + pmet_HMR_6448 [mitochondria] -> 9-carboxy-gamma-tocotrienol [mitochondria] + acetyl-CoA [mitochondria] + AMP [mitochondria] + H2O2 [mitochondria] + NADH [mitochondria] + PPi [mitochondria]. (No4), encoded by ACOX3.
- 12.8601 prot_O15254 [extracellular] + pmet_HMR_6450 [mitochondria] -> 7-carboxy-gamma-tocotrienol [mitochondria] + AMP [mitochondria] + H2O2 [mitochondria] + NADH [mitochondria] + PPi [mitochondria] + propanoyl-CoA [mitochondria]. (No4), encoded by ACOX3.
- 12.8601 prot_O15254 [extracellular] + pmet_HMR_6451 [mitochondria] -> 5-carboxy-gamma-chromanol [mitochondria] + acetyl-CoA [mitochondria] + AMP [mitochondria] + H2O2 [mitochondria] + NADH [mitochondria] + PPi [mitochondria]. (No4), encoded by ACOX3.
- 12.8601 prot_O15254 [extracellular] + pmet_HMR_6453 [mitochondria] -> AMP [mitochondria] + gamma-carboxyethyl-hydroxychroman [mitochondria] + H2O2 [mitochondria] + NADH [mitochondria] + PPi [mitochondria] + propanoyl-CoA [mitochondria]. (No4), encoded by ACOX3.
- 12.8601 prot_O15254 [extracellular] + pmet_HMR_6471 [mitochondria] -> 9-carboxy-gamma-chromanol [mitochondria] + acetyl-CoA [mitochondria] + AMP [mitochondria] + H2O2 [mitochondria] + NADH [mitochondria] + PPi [mitochondria]. (No4), encoded by ACOX3.
- 12.8601 prot_O15254 [extracellular] + pmet_HMR_6472 [mitochondria] -> 7-carboxy-gamma-chromanol [mitochondria] + AMP [mitochondria] + H2O2 [mitochondria] + NADH [mitochondria] + PPi [mitochondria] + propanoyl-CoA [mitochondria]. (No4), encoded by ACOX3.
- 12.8601 prot_O15254 [extracellular] + pmet_HMR_6473 [mitochondria] -> 5-carboxy-gamma-chromanol [mitochondria] + acetyl-CoA [mitochondria] + AMP [mitochondria] + H2O2 [mitochondria] + NADH [mitochondria] + PPi [mitochondria]. (No4), encoded by ACOX3.
- 12.8601 prot_O15254 [extracellular] + pmet_HMR_4480_REV [cytosol] -> ADP [cytosol] + dADP [cytosol]. (reversible) (No4), encoded by ACOX3.
- -> prot_O15264 in the extracellular. prot_O15264_exchange, encoded by MAPK13.
- pmet_HMR_9577 [cytosol] + 0.000283447 prot_O15264 [extracellular] -> ADP [cytosol] + phosphoprotein [cytosol]. (No193), encoded by MAPK13.
- -> prot_O15269 in the extracellular. prot_O15269_exchange, encoded by SPTLC1.
- pmet_HMR_0738 [cytosol] + 0.000241546 prot_O15269 [extracellular] -> 3-dehydrosphinganine [cytosol] + CO2 [cytosol] + CoA [cytosol]. (No1), encoded by SPTLC1.
- -> prot_O15270 in the extracellular. prot_O15270_exchange, encoded by SPTLC2.
- pmet_HMR_0738 [cytosol] + 0.000241546 prot_O15270 [extracellular] -> 3-dehydrosphinganine [cytosol] + CO2 [cytosol] + CoA [cytosol]. (No2), encoded by SPTLC2.
- -> prot_O15294 in the extracellular. prot_O15294_exchange, encoded by OGT.
- pmet_HMR_0926 [cytosol] + 0.000112007 prot_O15294 [extracellular] -> LacCer pool [cytosol] + UDP [cytosol]. (No16), encoded by OGT.
- -> prot_O15297 in the extracellular. prot_O15297_exchange, encoded by PPM1D.
- pmet_HMR_9578 [cytosol] + 1.63399e-06 prot_O15297 [extracellular] -> [protein] [cytosol] + Pi [cytosol]. (No50), encoded by PPM1D.
- -> prot_O15318 in the extracellular. prot_O15318_exchange, encoded by POLR3G.
- pmet_HMR_7161 [cytosol] + 9.27644e-07 prot_O15318 [extracellular] -> PPi [cytosol] + RNA [cytosol]. (No16), encoded by POLR3G.
- -> prot_O15327 in the extracellular. prot_O15327_exchange, encoded by INPP4B.
- pmet_HMR_6549 [cytosol] + 2.86074e-07 prot_O15327 [extracellular] -> 1-phosphatidyl-1D-myo-inositol-3-phosphate [cytosol] + Pi [cytosol]. (No2), encoded by INPP4B.
- 2.86074e-07 prot_O15327 [extracellular] + pmet_HMR_6570 [cytosol] -> 1D-myo-inositol-3-phosphate [cytosol] + Pi [cytosol]. (No2), encoded by INPP4B.
- -> prot_O15342 in the extracellular. prot_O15342_exchange, encoded by ATP6V0E1.
- pmet_HMR_6916 [mitochondria] + 1.16713e-06 prot_O15342 [extracellular] -> ATP [mitochondria] + 4 H+ [mitochondria] + H2O [mitochondria]. (No54), encoded by ATP6V0E1.
- -> prot_O15355 in the extracellular. prot_O15355_exchange, encoded by PPM1G.
- pmet_HMR_9578 [cytosol] + 1.63399e-06 prot_O15355 [extracellular] -> [protein] [cytosol] + Pi [cytosol]. (No22), encoded by PPM1G.
- -> prot_O15357 in the extracellular. prot_O15357_exchange, encoded by INPPL1.
- pmet_HMR_6545 [cytosol] + 2.86074e-07 prot_O15357 [extracellular] -> 1-phosphatidyl-1D-myo-inositol-3-phosphate [cytosol] + Pi [cytosol]. (No17), encoded by INPPL1.
- 2.86074e-07 prot_O15357 [extracellular] + pmet_HMR_6547 [cytosol] -> PI pool [cytosol] + Pi [cytosol]. (No17), encoded by INPPL1.
- 2.86074e-07 prot_O15357 [extracellular] + pmet_HMR_6557 [cytosol] -> 1-phosphatidyl-1D-myo-inositol-3,4-bisphosphate [cytosol] + Pi [cytosol]. (No17), encoded by INPPL1.
- 2.86074e-07 prot_O15357 [extracellular] + pmet_HMR_6591 [cytosol] -> 1-phosphatidyl-1D-myo-inositol-5-phosphate [cytosol] + Pi [cytosol]. (No17), encoded by INPPL1.
- -> prot_O15382 in the extracellular. prot_O15382_exchange, encoded by BCAT2.
- -> prot_O15460 in the extracellular. prot_O15460_exchange, encoded by P4HA2.
- pmet_HMR_4777 [mitochondria] + 3.56125e-05 prot_O15460 [extracellular] -> CO2 [mitochondria] + succinate [mitochondria] + trans-4-hydroxy-L-proline [mitochondria]. (No1), encoded by P4HA2.
- -> prot_O15488 in the extracellular. prot_O15488_exchange, encoded by GYG2.
- pmet_HMR_5395 [cytosol] + 0.121433 prot_O15488 [extracellular] -> glycogenin G8 [cytosol] + 8 UDP [cytosol]. (No1), encoded by GYG2.
- 0.0455373 prot_O15488 [extracellular] + pmet_HMR_5396 [cytosol] -> glycogenin G11 [cytosol] + 3 UDP [cytosol]. (No1), encoded by GYG2.
- -> prot_O15504 in the extracellular. prot_O15504_exchange, encoded by NUP42.
- pmet_HMR_7796 [cytosol] + 7.01459e-10 prot_O15504 [extracellular] -> UTP [nucleus]. (No16), encoded by NUP42.
- 7.01459e-10 prot_O15504 [extracellular] + pmet_HMR_7796_REV [nucleus] -> UTP [cytosol]. (reversible) (No16), encoded by NUP42.
- -> prot_O15514 in the extracellular. prot_O15514_exchange, encoded by POLR2D.
- pmet_HMR_7161 [cytosol] + 9.27644e-07 prot_O15514 [extracellular] -> PPi [cytosol] + RNA [cytosol]. (No22), encoded by POLR2D.
- -> prot_O15528 in the extracellular. prot_O15528_exchange, encoded by CYP27B1.
- -> prot_O15530 in the extracellular. prot_O15530_exchange, encoded by PDPK1.
- pmet_HMR_9577 [cytosol] + 1.73611 prot_O15530 [extracellular] -> ADP [cytosol] + phosphoprotein [cytosol]. (No166), encoded by PDPK1.
- -> prot_O43143 in the extracellular. prot_O43143_exchange, encoded by DHX15.
- pmet_HMR_6916 [mitochondria] + 1.25125e-05 prot_O43143 [extracellular] -> ATP [mitochondria] + 4 H+ [mitochondria] + H2O [mitochondria]. (No46), encoded by DHX15.
- -> prot_O43172 in the extracellular. prot_O43172_exchange, encoded by PRPF4.
- pmet_HMR_9577 [cytosol] + 2.13675e-06 prot_O43172 [extracellular] -> ADP [cytosol] + phosphoprotein [cytosol]. (No156), encoded by PRPF4.
- -> prot_O43174 in the extracellular. prot_O43174_exchange, encoded by CYP26A1.
- -> prot_O43175 in the extracellular. prot_O43175_exchange, encoded by PHGDH.
- pmet_HMR_3839 [cytosol] + 8.93176e-07 prot_O43175 [extracellular] -> 3-phosphonooxypyruvate [cytosol] + H+ [cytosol] + NADH [cytosol]. (No1), encoded by PHGDH.
- 3.5251e-08 prot_O43175 [extracellular] + pmet_HMR_3839_REV [cytosol] -> 3-phospho-D-glycerate [cytosol] + NAD+ [cytosol]. (reversible) (No1), encoded by PHGDH.
- -> prot_O43181 in the extracellular. prot_O43181_exchange, encoded by NDUFS4.
- pmet_HMR_6921 [mitochondria] + 2.37417e-07 prot_O43181 [extracellular] -> 4 H+ [cytosol] + NAD+ [mitochondria] + ubiquinol [mitochondria]. (No24), encoded by NDUFS4.
- -> prot_O43252 in the extracellular. prot_O43252_exchange, encoded by PAPSS1.
- pmet_HMR_4185 [cytosol] + 6.31313e-05 prot_O43252 [extracellular] -> adenylyl sulfate [cytosol] + PPi [cytosol]. (No1), encoded by PAPSS1.
- 6.31313e-05 prot_O43252 [extracellular] + pmet_HMR_4186 [cytosol] -> ADP [cytosol] + PAPS [cytosol]. (No1), encoded by PAPSS1.
- -> prot_O43272 in the extracellular. prot_O43272_exchange, encoded by PRODH.
- -> prot_O43283 in the extracellular. prot_O43283_exchange, encoded by MAP3K13.
- pmet_HMR_9577 [cytosol] + 0.00106838 prot_O43283 [extracellular] -> ADP [cytosol] + phosphoprotein [cytosol]. (No41), encoded by MAP3K13.
- -> prot_O43286 in the extracellular. prot_O43286_exchange, encoded by B4GALT5.
- pmet_HMR_0926 [cytosol] + 5.46162e-08 prot_O43286 [extracellular] -> LacCer pool [cytosol] + UDP [cytosol]. (No17), encoded by B4GALT5.
- -> prot_O43293 in the extracellular. prot_O43293_exchange, encoded by DAPK3.
- pmet_HMR_9577 [cytosol] + 1.73611 prot_O43293 [extracellular] -> ADP [cytosol] + phosphoprotein [cytosol]. (No226), encoded by DAPK3.
- -> prot_O43306 in the extracellular. prot_O43306_exchange, encoded by ADCY6.
- pmet_HMR_4000 [cytosol] + 8.16993e-06 prot_O43306 [extracellular] -> cAMP [cytosol] + PPi [cytosol]. (No6), encoded by ADCY6.
- 8.16993e-06 prot_O43306 [extracellular] + pmet_HMR_4022 [cytosol] -> cGMP [cytosol] + PPi [cytosol]. (No6), encoded by ADCY6.
- -> prot_O43314 in the extracellular. prot_O43314_exchange, encoded by PPIP5K2.
- pmet_HMR_7652 [cytosol] + 7.30994e-06 prot_O43314 [extracellular] -> 5-pp-inspP5 [cytosol] + ADP [cytosol]. (No2), encoded by PPIP5K2.
- 7.30994e-06 prot_O43314 [extracellular] + pmet_HMR_7656 [cytosol] -> 1D-myo-inositol-bisdiphosphate-tetrakisphosphate [cytosol] + ADP [cytosol]. (No1), encoded by PPIP5K2.
- 7.30994e-06 prot_O43314 [extracellular] + pmet_HMR_8835 [cytosol] -> 1D-myo-inositol-1,3,4,5,6-pentakisphosphate [cytosol] + Pi [cytosol] + PPi [cytosol]. (No2), encoded by PPIP5K2.
- -> prot_O43318 in the extracellular. prot_O43318_exchange, encoded by MAP3K7.
- pmet_HMR_9577 [cytosol] + 0.00106838 prot_O43318 [extracellular] -> ADP [cytosol] + phosphoprotein [cytosol]. (No150), encoded by MAP3K7.
- -> prot_O43353 in the extracellular. prot_O43353_exchange, encoded by RIPK2.
- pmet_HMR_9577 [cytosol] + 5.05051e-06 prot_O43353 [extracellular] -> ADP [cytosol] + phosphoprotein [cytosol]. (No73), encoded by RIPK2.
- -> prot_O43426 in the extracellular. prot_O43426_exchange, encoded by SYNJ1.
- pmet_HMR_6552 [cytosol] + 0.000128156 prot_O43426 [extracellular] -> 1-phosphatidyl-1D-myo-inositol-4-phosphate [cytosol] + Pi [cytosol]. (No4), encoded by SYNJ1.
- -> prot_O43463 in the extracellular. prot_O43463_exchange, encoded by SUV39H1.
- pmet_HMR_6975 [cytosol] + 0.0455373 prot_O43463 [extracellular] -> N6-methyl-L-lysine [cytosol] + SAH [cytosol]. (No4), encoded by SUV39H1.